AGORA2 Bacteroides nov ERR2221137: Vitamin B2 metabolism
Organism: Bacteroides nov ERR2221137
12 reactions and 11 genes.

- D-ribulose 5-phosphate(2-) -> 3,4-dihydroxy-2-butanone 4-phosphate + Formate + proton in the cytosol. 3,4-Dihydroxy-2-butanone-4-phosphate synthase (EC 4.1.99.12), encoded by ERR2221137.contigs.RAST.CDS.2028 and ERR2221137.contigs.RAST.CDS.2028.
- 4-(1-D-Ribitylamino)-5-aminouracil + 3,4-dihydroxy-2-butanone 4-phosphate -> 6,7-Dimethyl-8-(1-D-ribityl)lumazine + 2 Water + hydrogenphosphate in the cytosol. riboflavin synthase (EC 2.5.1.9), encoded by ERR2221137.contigs.RAST.CDS.256.
- 2 6,7-Dimethyl-8-(1-D-ribityl)lumazine -> 4-(1-D-Ribitylamino)-5-aminouracil + Riboflavin in the cytosol. riboflavin synthase (EC 2.5.1.9), encoded by ERR2221137.contigs.RAST.CDS.2004.
- ATP + Riboflavin -> ADP + FMN + proton in the cytosol. Riboflavin Kinase (EC 2.7.1.26), encoded by ERR2221137.contigs.RAST.CDS.328 and ERR2221137.contigs.RAST.CDS.328.
- ATP + FMN + proton -> Flavin adenine dinucleotide oxidized + Diphosphate in the cytosol. FMN Adenylyltransferase (EC 2.7.7.2), encoded by ERR2221137.contigs.RAST.CDS.328 and ERR2221137.contigs.RAST.CDS.328.
- 4 Fe2+ + 4 proton + O2 -> 4 Fe3+ + 2 Water in the cytosol. Ferroxidase (EC 1.16.3.1), encoded by ERR2221137.contigs.RAST.CDS.2537.
- GTP + 3 Water -> 2,5-Diamino-6-hydroxy-4-(5-phosphoribosylamino)-pyrimidine + Formate + 2 proton + Diphosphate in the cytosol. GTP cyclohydrolase II (EC 3.5.4.25), encoded by ERR2221137.contigs.RAST.CDS.2028.
- 2,5-Diamino-6-hydroxy-4-(5-phosphoribosylamino)-pyrimidine + Water + proton -> 5-Amino-6-(5-phosphoribosylamino)uracil + Ammonium in the cytosol. diaminohydroxyphosphoribosylaminopyrimidine deaminase (EC 3.5.4.26), encoded by ERR2221137.contigs.RAST.CDS.618 and ERR2221137.contigs.RAST.CDS.618.
- 5-Amino-6-(5-phosphoribosylamino)uracil + proton + Nicotinamide adenine dinucleotide phosphate - reduced -> 5-Amino-6-(5-phosphoribitylamino)uracil + Nicotinamide adenine dinucleotide phosphate in the cytosol. 5-amino-6-(5-phosphoribosylamino)uracil reductase (EC 1.1.1.193), encoded by ERR2221137.contigs.RAST.CDS.618.
- 5-Amino-6-(5-phosphoribitylamino)uracil + Water -> 4-(1-D-Ribitylamino)-5-aminouracil + hydrogenphosphate in the cytosol. pyrimidine phosphatase (EC 3.1.3.-), no gene assigned.
- ATP + GTP -> AMP + Guanosine 3-diphosphate 5-triphosphate + proton in the cytosol. GTP diphosphokinase (EC 2.7.6.5), encoded by ERR2221137.contigs.RAST.CDS.1764 or ERR2221137.contigs.RAST.CDS.1058.
- Water + NMN -> hydrogenphosphate + N-Ribosylnicotinamide in the cytosol. 5-Nucleotidase (dTMP) (EC 3.1.3.35, 3.1.3.5, 3.1.3.89), encoded by ERR2221137.contigs.RAST.CDS.2965 or ERR2221137.contigs.RAST.CDS.474 or ERR2221137.contigs.RAST.CDS.473.